One subsystem of Model Exported from COBRA Toolbox (hongzhonglu/yeast_GEM_multi_omics_analysis), a genome-scale metabolic model of Saccharomyces cerevisiae S288C: 6 reactions and 2 genes.

1. 4-hydroxy-L-threonine synthase
   4-(phosphonooxy)-L-threonine + H2O => 4-hydroxy-L-threonine + phosphate  (cytoplasm)
   Genes: THR4

2. pyridoxamine 5'-phosphate oxidase
   H2O + oxygen + pyridoxamine 5'-phosphate => ammonium + hydrogen peroxide + pyridoxal 5'-phosphate  (cytoplasm)
   Genes: PDX3

3. pyridoxine 5'-phosphate oxidase
   oxygen + pyridoxine 5'-phosphate => hydrogen peroxide + pyridoxal 5'-phosphate  (cytoplasm)
   Genes: PDX3
   Note: rxnDirection curated (PR #227)

4. pyridoxine oxidase
   oxygen + pyridoxine => hydrogen peroxide + pyridoxal  (cytoplasm)
   Genes: PDX3

5. pyridoxal oxidase
   ammonium + 2 H2O + 0.5 oxygen + pyridoxal => 2 hydrogen peroxide + pyridoxamine  (cytoplasm)
   Genes: PDX3

6. pyridoxamine phosphatase
   H2O + pyridoxamine 5'-phosphate => phosphate + pyridoxamine  (cytoplasm)

Subsystem: Vitamin b6 metabolism